Vitamin B6 metabolism in Dehalobacter restrictus
Subsystem of 55583.0 (lanl/friendlyNets), a genome-scale metabolic model of Dehalobacter restrictus. It holds 3 reactions and 5 genes.
The model file names no subsystems; reactions are grouped by the subsystem or pathway that their identifiers have in BiGG, VMH, KEGG or MetaCyc, so a group may be only a fragment of its pathway.

- 4-(Phosphonooxy)-threonine + H2O => 4-Hydroxy-L-threonine + Phosphate in the cytosol. O-Phospho-4-hydroxy-L-threonine phospho-lyase (adding water) (EC 4.2.3.1), encoded by WP_019225767.1.
- L-Glutamine + Glyceraldehyde3-phosphate + D-Ribulose5-phosphate => Pyridoxal phosphate + 3 H2O + Phosphate + L-Glutamate + H+ in the cytosol. Pyridoxal 5-phosphate synthase, encoded by WP_019224892.1 or WP_019224893.1 or WP_019226003.1.
- 2-Oxoglutarate + 4-(Phosphonooxy)-threonine <=> 2-Oxo-3-hydroxy-4-phosphobutanoate + L-Glutamate in the cytosol. O-Phospho-4-hydroxy-L-threonine:2-oxoglutarate aminotransferase (EC 2.6.1.52), encoded by WP_019226695.1.